One subsystem of BY (cumbof/muODE), a genome-scale metabolic model of an organism or community that the file does not name: 7 reactions and 1 gene.

- Fumarate + Menaquinol 8 -> Succinate + Menaquinone 8 in the cytosol. fumarate reductase (EC 1.3.5.1), encoded by CM170637_1_1173.
- Succinate + Ubiquinone-8 -> Fumarate + Ubiquinol-8 in the cytosol. fumarate reductase complex (i.e. FRD, involved in anaerobic respiration, repressed in aerobic respiration) (EC 1.3.5.1), encoded by CM170637_1_1173.
- Fumarate + 2-Demethylmenaquinol 8 -> Succinate + 2-Demethylmenaquinone 8 in the cytosol. fumarate reductase (EC 1.3.5.1), encoded by CM170637_1_1173.
- Succinate + Ubiquinone-6 -> Fumarate + Ubiquinol-6 in the cytosol. Succinic dehydrogenase (EC 1.3.5.1), encoded by CM170637_1_1173.
- Fumarate + Menaquinol6 -> Succinate + Menaquinone6 in the cytosol. fumarate reductase (EC 1.3.5.1), encoded by CM170637_1_1173.
- Fumarate [cytosol] + mql7 [extracellular space] <-> Succinate [cytosol] + Menaquinone 7 [extracellular space]. succinate dehydrogenase (menaquinol 7:0 proton) (EC 1.3.5.1), encoded by CM170637_1_1173.
- Fumarate [cytosol] + methymenaquinol 7 [extracellular space] -> Succinate [cytosol] + methylmenaquinone 7 [extracellular space]. succinate dehydrogenase (methylmenaquinol 7: 0proton) (EC 1.3.5.1), encoded by CM170637_1_1173.

Subsystem: succinate to plastoquinol oxidase